iCTH669 (maranasgroup/iCTH669): Cysteine Metabolism
Organism: an organism or community that the file does not name
12 reactions and 14 genes.
The model file names no subsystems; reactions are grouped by the subsystem or pathway that their identifiers have in BiGG, VMH, KEGG or MetaCyc, so a group may be only a fragment of its pathway.

- APS_c + ATP_c → ADP_c + H plus c + 3 phosphoadenylylsulfate c in the cytosol. Adenylyl-sulfate kinase (EC 2.7.1.25), encoded by GenBank_sulfate_adenylyltransferase,_large_subunit_Clo1313_0120. Rhea 24152, 24153, 24154, 24155; KEGG R00509; MetaNetX MNXR513.
- H plus c + Mercaptopyruvate_c + NADH_c → 3 Mercaptolactate c + NAD_c in the cytosol. 3-Mercaptolactate:NAD+ oxidoreductase irreversible (EC 1.1.1.27), encoded by GenBank_L__lactate_dehydrogenase_Clo1313_1878 or GenBank_L__lactate_dehydrogenase_Clo1313_1160. KEGG R03104; MetaNetX MNXR31849.
- 3 phosphoadenylylsulfate c + Reduced thioredoxin → H plus c + Adenosine 3 5 bisphosphate c + Sulfite_c + Oxidized thioredoxin in the cytosol. Phosphoadenylyl-sulfate reductase (thioredoxin) (EC 1.8.4.8), encoded by GenBank_adenylylsulfate_reductase,_thioredoxin_dependent_Clo1313_0118 or GenBank_phosphoadenosine_phosphosulfate_reductase_Clo1313_0119. Rhea 11724, 11725, 11726, 11727; KEGG R02021; MetaNetX MNXR4102.
- H2O_c + Adenosine 3 5 bisphosphate c → AMP_c + Phosphate_c in the cytosol. 3',5'-bisphosphate nucleotidase (EC 2.7.1.25), encoded by GenBank_sulfate_adenylyltransferase,_large_subunit_Clo1313_0120. KEGG R00188; MetaNetX MNXR966.
- APS_c + Phosphate_c → ADP_c + H plus c + Sulfate_c in the cytosol. IDP-apyrase (EC 2.7.7.5), no gene assigned. Rhea 16529, 16530, 16531, 16532; KEGG R00530; MetaNetX MNXR104444. Closed in the default model.
- Acetyl CoA c + L Serine c → O Acetyl L serine c + CoA_c in the cytosol. Serine O-acetyltransferase (EC 2.3.1.30), encoded by GenBank_serine_O__acetyltransferase_Clo1313_2724. Rhea 24560, 24561, 24562, 24563; KEGG R00586; MetaNetX MNXR4808.
- O Acetyl L serine c + H2S_c → Acetate_c + L Cysteine c in the cytosol. Cysteine synthase (EC 2.5.1.47, 2.5.1.65), encoded by GenBank_cysteine_synthase_A_Clo1313_2532 or GenBank_Pyridoxal__5'__phosphate__dependent_protein_beta_subunit_Clo1313_2326. Rhea 14829, 14830, 14831, 14832; KEGG R00897; MetaNetX MNXR30965.
- Cys Gly c + H2O_c ⇌ L Cysteine c + Glycine_c in the cytosol. Alanyl aminopeptidase (cys-gly) (EC 3.4.11.1, 3.4.11.2, 3.4.11.23, 3.4.13.3), encoded by GenBank_aminoacyl__histidine_dipeptidase_Clo1313_0700. Rhea 28783, 28784, 28785, 28786; KEGG R00899; MetaNetX MNXR718.
- O Acetyl L serine c + H2S2O3_c → Acetate_c + H plus c + S sulfocysteine c in the cytosol. O-acetyl-L-serine sulfhydrylase (EC 2.5.1.47, 2.5.1.48), encoded by GenBank_cysteine_synthase_A_Clo1313_2532 or GenBank_Pyridoxal__5'__phosphate__dependent_protein_beta_subunit_Clo1313_2326 or GenBank_Cys/Met_metabolism_pyridoxal__phosphate__dependent_protein_Clo1313_0388.
- O Acetyl L serine c + Reduced thioredoxin + H2S2O3_c → Acetate_c + L Cysteine c + H plus c + Sulfite_c + Oxidized thioredoxin in the cytosol. Cysteine synthase Thiosulfate (EC 2.5.1.47, 2.5.1.49), encoded by GenBank_cysteine_synthase_A_Clo1313_2532 or GenBank_Pyridoxal__5'__phosphate__dependent_protein_beta_subunit_Clo1313_2326 or GenBank_O__acetylhomoserine/O__acetylserine_sulfhydrylase_Clo1313_2534 or GenBank_Cysteine_synthase_Clo1313_2335. KEGG R04859; MetaNetX MNXR15807.
- L Glutamate c + Mercaptopyruvate_c → 2 Oxoglutarate c + L Cysteine c in the cytosol. Cysteine transaminase (EC 2.6.1.1), encoded by GenBank_aminotransferase_class_I_and_II_Clo1313_1467 or GenBank_aminotransferase_class_I_and_II_Clo1313_1657. KEGG R00895, R00896; MetaNetX MNXR1357.
- L Cysteate c + 2 Oxoglutarate c ⇌ 3 Sulfopyruvate c + L Glutamate c in the cytosol. Aspartate aminotransferase, cysteate forming (EC 2.6.1.1), encoded by GenBank_aminotransferase_class_I_and_II_Clo1313_1467 or GenBank_aminotransferase_class_I_and_II_Clo1313_1657. KEGG R02433; MetaNetX MNXR31786.

Genes: GenBank_sulfate_adenylyltransferase,_large_subunit_Clo1313_0120, GenBank_serine_O__acetyltransferase_Clo1313_2724, GenBank_aminotransferase_class_I_and_II_Clo1313_1467, GenBank_aminotransferase_class_I_and_II_Clo1313_1657, GenBank_cysteine_synthase_A_Clo1313_2532, GenBank_Pyridoxal__5'__phosphate__dependent_protein_beta_subunit_Clo1313_2326, GenBank_aminoacyl__histidine_dipeptidase_Clo1313_0700, GenBank_adenylylsulfate_reductase,_thioredoxin_dependent_Clo1313_0118, GenBank_phosphoadenosine_phosphosulfate_reductase_Clo1313_0119, GenBank_L__lactate_dehydrogenase_Clo1313_1878, GenBank_L__lactate_dehydrogenase_Clo1313_1160, GenBank_Cys/Met_metabolism_pyridoxal__phosphate__dependent_protein_Clo1313_0388, GenBank_O__acetylhomoserine/O__acetylserine_sulfhydrylase_Clo1313_2534, GenBank_Cysteine_synthase_Clo1313_2335